Path2Models BMID000000142346: Terpenoid backbone biosynthesis
Organism: Alteromonas macleodii ATCC 27126
16 reactions and 13 genes.
The model assigns no subsystems; reactions are grouped by the KEGG pathway of their KEGG reaction, so a group may be only a fragment of its pathway. Arrows are two-way because the pipeline did not curate directions.

1. Acetyl-CoA:acetyl-CoA C-acetyltransferase (MNXR341_i), EC 2.3.1.16, 2.3.1.9
   CoA + acetoacetyl-CoA(4-) <-> 2 acetyl-CoA(4-)  (intracellular)
   Genes: MASE_07645 or MASE_08000
   KEGG R00238

2. 1-Deoxy-D-xylulose-5-phosphate isomeroreductase (MNXR1818_i), EC 1.1.1.267
   H(+) + NADPH + 1-deoxy-D-xylulose 5-phosphate(2-) <-> 2-C-methyl-D-erythritol 4-phosphate(2-) + NADP(+)  (intracellular)
   Genes: MASE_04470
   KEGG R05688

3. CTP: 2-C-Methyl-D-erythritol 4-phosphate cytidylyltransferase (MNXR3483_i), EC 2.7.7.60
   H(+) + diphosphate(3-) + 4-CDP-2-C-methyl-D-erythritol(2-) <-> H(+) + 2-C-methyl-D-erythritol 4-phosphate(2-) + CTP(3-)  (intracellular)
   Genes: MASE_02410
   KEGG R05633

4. (R)-Mevalonate:NADP+ oxidoreductase (CoA acylating) (MNXR2981_i), EC 1.1.1.34
   2 H(+) + (3S)-3-hydroxy-3-methylglutaryl-CoA(5-) + 2 NADPH <-> CoA + (R)-mevalonate + 2 NADP(+)  (intracellular)
   Genes: MASE_03270 or MASE_17135
   KEGG R02082

5. (R)-Mevalonate:NAD+ oxidoreductase (CoA-acetylating) (MNXR14942_i), EC 1.1.1.88
   2 H(+) + 2 NADH(2-) + (3S)-3-hydroxy-3-methylglutaryl-CoA(5-) <-> CoA + (R)-mevalonate + 2 NAD(+)  (intracellular)
   Genes: MASE_03270 or MASE_17135
   KEGG R02081

6. R08210 (MNXR55241_i), EC 1.17.1.2
   Dimethylallyl diphosphate + H2O + NAD(+) <-> H(+) + NADH(2-) + 1-hydroxy-2-methyl-2-(E)-butenyl 4-diphosphate  (intracellular)
   Genes: MASE_12620
   KEGG R08210

7. (E)-4-hydroxy-3-methylbut-2-en-1-yl-diphosphate:oxidized ferredoxin oxidoreductase (hydrating) (MNXR57061_i), EC 1.17.7.1
   H(+) + 2-C-methyl-D-erythritol 2,4-cyclic diphosphate(2-) + 2 reduced ferredoxin <-> 2 oxidized ferredoxin + H2O + 1-hydroxy-2-methyl-2-(E)-butenyl 4-diphosphate  (intracellular)
   Genes: MASE_12825
   KEGG R08689

8. dimethyallyl diphosphate:NADP+ oxidoreductase (MNXR57608_i), EC 1.17.1.2
   Dimethylallyl diphosphate + H2O + NADP(+) <-> H(+) + NADPH + 1-hydroxy-2-methyl-2-(E)-butenyl 4-diphosphate  (intracellular)
   Genes: MASE_12620
   KEGG R07219

9. isopentenyl-diphosphate:NAD(P)+ oxidoreductase (MNXR57060_i), EC 1.17.1.2
   H2O + NADP(+) + Isopentenyl diphosphate <-> H(+) + NADPH + 1-hydroxy-2-methyl-2-(E)-butenyl 4-diphosphate  (intracellular)
   Genes: MASE_12620
   KEGG R05884

10. isopentenyl-diphosphate:NAD+ oxidoreductase (MNXR55660_i), EC 1.17.1.2
   H2O + NAD(+) + Isopentenyl diphosphate <-> H(+) + NADH(2-) + 1-hydroxy-2-methyl-2-(E)-butenyl 4-diphosphate  (intracellular)
   Genes: MASE_12620
   KEGG R08209

11. ATP:4-(Cytidine 5'-diphospho)-2-C-methyl-D-erythritol 2-phosphotransferase (MNXR1102_i), EC 2.7.1.148
   H(+) + 4-CDP-2-C-methyl-D-erythritol 2-phosphate + ADP <-> 4-CDP-2-C-methyl-D-erythritol(2-) + ATP  (intracellular)
   Genes: MASE_06865
   KEGG R05634

12. 2-Phospho-4-(cytidine 5'-diphospho)-2-C-methyl-D-erythritol CMP-lyase (cyclizing) (MNXR3474_i), EC 4.6.1.12
   4-CDP-2-C-methyl-D-erythritol 2-phosphate <-> 2-C-methyl-D-erythritol 2,4-cyclic diphosphate(2-) + CMP  (intracellular)
   Genes: MASE_02405
   KEGG R05637

13. GPPSYN-RXN (MNXR55238_i), EC 2.5.1.1, 2.5.1.10, 2.5.1.29
   Dimethylallyl diphosphate + Isopentenyl diphosphate <-> Geranyl diphosphate + diphosphate(3-)  (intracellular)
   Genes: MASE_12380
   KEGG R01658

14. Geranyl-diphosphate:isopentenyl-diphosphate geranyltrans-transferase (MNXR55607_i), EC 2.5.1.1, 2.5.1.10, 2.5.1.29
   Geranyl diphosphate + Isopentenyl diphosphate <-> diphosphate(3-) + Farnesyl diphosphate  (intracellular)
   Genes: MASE_12380
   KEGG R02003

15. (2E,6E)-farnesyl-diphosphate:isopentenyl-diphosphate cistransferase (adding 8 isopentenyl units) (MNXR55990_i), EC 2.5.1.31
   Farnesyl diphosphate + 8 Isopentenyl diphosphate <-> 8 diphosphate(3-) + Undecaprenyl diphosphate  (intracellular)
   Genes: MASE_04460
   KEGG R06447

16. (2E,6E)-farnesyl-diphosphate:isopentenyl-diphosphate farnesyltranstransferase (adding 5 isopentenyl units) (MNXR55805_i), EC 2.5.1.90
   Farnesyl diphosphate + 5 Isopentenyl diphosphate <-> 5 diphosphate(3-) + all-trans-Octaprenyl diphosphate  (intracellular)
   Genes: MASE_02335
   KEGG R09248